Drug metabolism in Streptococcus agalactiae GB00561
Subsystem of AGORA2 Streptococcus agalactiae GB00561, a genome-scale metabolic model of Streptococcus agalactiae GB00561, version 2.01. It holds 171 reactions and 2 genes.

1. 1-hydroxy S-ibuprofen beta-glucuronidase
   1-hydroxy S-ibuprofen-glucuronide + H2O => 1-hydroxy S-ibuprofen + D-glucuronate + H+  (cytosol)
   Genes: 1154921.3.1652_56.peg

2. 1-OH-midazolam-glucuronide beta-glucuronidase
   1-OH-midazolam-glucuronide + H2O => 1-OH-midazolam + D-glucuronate  (cytosol)
   Genes: 1154921.3.1652_56.peg

3. 2-hydroxy-atorvastatin-acyl-glucuronide beta-glucuronidase
   2-hydroxy-atorvastatin-acyl-glucuronide + H2O => 2-hydroxy-atorvastatin-acid / ortho-hydroxy-atorvastatin acid + D-glucuronate + H+  (cytosol)
   Genes: 1154921.3.1652_56.peg

4. 2-hydroxy-atorvastatin-lactone-glucuronide beta-glucuronidase
   2-hydroxy-atorvastatin-lactone-glucuronide + H2O => 2-hydroxy-atorvastatin-lactone / ortho-hydroxy-atorvastatin lactone + D-glucuronate  (cytosol)
   Genes: 1154921.3.1652_56.peg

5. 2-hydroxy-S-ibuprofen beta-glucuronidase
   2-hydroxy S-ibuprofen-glucuronide + H2O => 2-hydroxy-S-ibuprofen + D-glucuronate + H+  (cytosol)
   Genes: 1154921.3.1652_56.peg

6. 2-Hydroxy Carbamazepine Glucuronide beta-glucuronidase
   2-Hydroxy Carbamazepine Glucuronide + H2O => 2-Hydroxycarbamazepine + D-glucuronate  (cytosol)
   Genes: 1154921.3.1652_56.peg

7. 2-Hydroxymetronidazole Glucuronide beta-glucuronidase
   2-Hydroxymetronidazole Glucuronide + H2O => 2-Hydroxymetronidazole + D-glucuronate  (cytosol)
   Genes: 1154921.3.1652_56.peg

8. 3-hydroxy S-ibuprofen beta-glucuronidase
   3-hydroxy S-ibuprofen-glucuronide + H2O => 3-hydroxy S-ibuprofen + D-glucuronate + H+  (cytosol)
   Genes: 1154921.3.1652_56.peg

9. 3-Hydroxy Carbamazepine Glucuronide beta-glucuronidase
   3-Hydroxy Carbamazepine Glucuronide + H2O => 3-Hydroxycarbamazepine + D-glucuronate  (cytosol)
   Genes: 1154921.3.1652_56.peg

10. 3-Hydroxydesloratadine Glucuronide beta-glucuronidase
   3-Hydroxydesloratadine Glucuronide + H2O => 3-Hydroxydesloratadine + D-glucuronate  (cytosol)
   Genes: 1154921.3.1652_56.peg

11. 3-Hydroxy N-Desethylamiodarone Glucuronide (3-Hydroxy_MDEA_Glc) (M15) beta-glucuronidase
   3-Hydroxy N-Desethylamiodarone Glucuronide (3-Hydroxy_MDEA_Glc) (M15) + H2O => 3-Hydroxy N-Desethylamiodarone (3-Hydroxy_MDEA) (M8) + D-glucuronate  (cytosol)
   Genes: 1154921.3.1652_56.peg

12. 3-Hydroxymorphinan O-Glucuronide beta-glucuronidase
   3-Hydroxymorphinan O-Glucuronide + H2O => 3-Hydroxymorphinan + D-glucuronate  (cytosol)
   Genes: 1154921.3.1652_56.peg

13. 4-Dehydroxytempol 1-O-Glucuronide beta-glucuronidase
   4-Dehydroxytempol 1-O-Glucuronide + H2O => 4-Dehydroxytempol + D-glucuronate + H+  (cytosol)
   Genes: 1154921.3.1652_56.peg

14. 4-OH-midazolam-glucuronide beta-glucuronidase
   4-OH-midazolam-glucuronide + H2O => 4-OH-midazolam + D-glucuronate  (cytosol)
   Genes: 1154921.3.1652_56.peg

15. 4-Hydroxydiclofenac Glucuronide beta-glucuronidase
   4-Hydroxydiclofenac Glucuronide + H2O => 4-Hydroxydiclofenac + D-glucuronate + H+  (cytosol)
   Genes: 1154921.3.1652_56.peg

16. 4-Hydroxybenzyl Ketoprofen Glucuronide beta-glucuronidase
   4-Hydroxybenzyl Ketoprofen Glucuronide + H2O => 4-Hydroxybenzyl Ketoprofen + D-glucuronate + H+  (cytosol)
   Genes: 1154921.3.1652_56.peg

17. 4-Hydroxy Levamisole Glucuronide beta-glucuronidase
   4-Hydroxy Levamisole Glucuronide + H2O => 4-Hydroxy Levamisole (M1) + D-glucuronate  (cytosol)
   Genes: 1154921.3.1652_56.peg

18. 4-Hydroxymethamphetamine Glucuronide beta-glucuronidase
   4-Hydroxymethamphetamine Glucuronide + H2O => 4-Hydroxymethamphetamine + D-glucuronate + H+  (cytosol)
   Genes: 1154921.3.1652_56.peg

19. 4-Hydroxypropranolol Glucuronide beta-glucuronidase
   4-Hydroxypropranolol Glucuronide + H2O => 4-Hydroxypropanolol + D-glucuronate  (cytosol)
   Genes: 1154921.3.1652_56.peg

20. 4-Hydroxy Triazolam Glucuronide beta-glucuronidase
   4-Hydroxy Triazolam Glucuronide + H2O => 4-Hydroxytriazolam + D-glucuronate  (cytosol)
   Genes: 1154921.3.1652_56.peg

21. 4-Hydroxyvoriconazole Glucuronide beta-glucuronidase
   4-Hydroxyvoriconazole Glucuronide + H2O => 4-Hydroxyvoriconazole + D-glucuronate + H+  (cytosol)
   Genes: 1154921.3.1652_56.peg

22. 5-hydroxy-fluvastatin-glucuronide beta-glucuronidase
   5-hydroxy-fluvastatin-glucuronide + H2O => 5-hydroxy-fluvastatin + D-glucuronate  (cytosol)
   Genes: 1154921.3.1652_56.peg

23. 5-Hydroxy-Sulfapyridine-O-Glucuronide beta-glucuronidase
   5-Hydroxy-Sulfapyridine-O-Glucuronide + H2O => 5-Hydroxy-Sulfapyridine + D-glucuronate + H+  (cytosol)
   Genes: 1154921.3.1652_56.peg

24. 6-beta-OH-gliclazide-glucuronide beta-glucuronidase
   6-beta-OH-gliclazide-glucuronide + H2O => 6-beta-OH-gliclazide + D-glucuronate  (cytosol)
   Genes: 1154921.3.1652_56.peg

25. 6-hydroxy-fluvastatin-glucuronide beta-glucuronidase
   6-hydroxy-fluvastatin-glucuronide + H2O => 6-hydroxy-fluvastatin + D-glucuronate  (cytosol)
   Genes: 1154921.3.1652_56.peg

26. 7-beta-OH-gliclazide beta-glucuronidase
   7-beta-OH-gliclazide-glucuronide + H2O => 7-beta-OH-gliclazide + D-glucuronate  (cytosol)
   Genes: 1154921.3.1652_56.peg

27. 7-hydroxy-Efavirenz Glucuronide beta-glucuronidase
   7-hydroxy-Efavirenz Glucuronide + H2O => 7-hydroxy-Efavirenz + D-glucuronate + H+  (cytosol)
   Genes: 1154921.3.1652_56.peg

28. 8 14-Dihydroxyefavirenz Glucuronide beta-glucuronidase
   8,14-Dihydroxyefavirenz Glucuronide + H2O => 8,14-Dihydroxyefavirenz + D-glucuronate + H+  (cytosol)
   Genes: 1154921.3.1652_56.peg

29. 8-hydroxy-Efavirenz Glucuronide beta-glucuronidase
   8-hydroxy-Efavirenz Glucuronide + H2O => 8-hydroxy-Efavirenz + D-glucuronate + H+  (cytosol)
   Genes: 1154921.3.1652_56.peg

30. Acetaminophen glucuronide beta-glucuronidase
   Acetaminophen glucuronide + H2O => acetaminophen/ paracetamol + D-glucuronate  (cytosol)
   Genes: 1154921.3.1652_56.peg

31. Acetaminophen Glucuronide beta-glucuronidase
   Acetaminophen Glucuronide + H2O => acetaminophen/ paracetamol + D-glucuronate  (cytosol)
   Genes: 1154921.3.1652_56.peg

32. Acetyl 4-Aminobenzoylglycine Glucuronide beta-glucuronidase
   Acetyl 4-Aminobenzoylglycine Glucuronide + H2O => Acetyl 4-Aminobenzoylglycine + D-glucuronate  (cytosol)
   Genes: 1154921.3.1652_56.peg

33. 4-Hydroxyalprazolam Glucuronide beta-glucuronidase
   4-Hydroxyalprazolam Glucuronide + H2O => 4-Hydroxyalprazolam + D-glucuronate  (cytosol)
   Genes: 1154921.3.1652_56.peg

34. Alpha-Hydroxyalprazolam Glucuronide beta-glucuronidase
   Alpha-Hydroxyalprazolam Glucuronide + H2O => Alpha-Hydroxyalprazolam + D-glucuronate  (cytosol)
   Genes: 1154921.3.1652_56.peg

35. Desmethylalfentanil Glucuronide (AM14 Glucuronide) beta-glucuronidase
   Desmethylalfentanil Glucuronide (AM14 Glucuronide) + H2O => Desmethylalfentanil (AM14) + D-glucuronate + H+  (cytosol)
   Genes: 1154921.3.1652_56.peg

36. AM1c-glucuronide (cyclosporine) beta-glucuronidase
   AM1c-glucuronide (cyclosporine) + H2O => AM1c (cyclosporine) + D-glucuronate  (cytosol)
   Genes: 1154921.3.1652_56.peg

37. N-(4-Hydroxyphenyl)Propanamide Glucuronide (AM5 Glucuronide) beta-glucuronidase
   N-(4-Hydroxyphenyl)Propanamide Glucuronide (AM5 Glucuronide) + H2O => N-(4-Hydroxyphenyl)Propanamide (AM5) + D-glucuronate + H+  (cytosol)
   Genes: 1154921.3.1652_56.peg

38. Desmethylnoralfentanil Glucuronide (AM6 Glucuronide) beta-glucuronidase
   Desmethylnoralfentanil Glucuronide (AM6 Glucuronide) + H2O => Desmethylnoralfentanil (AM6) + D-glucuronate + H+  (cytosol)
   Genes: 1154921.3.1652_56.peg

39. Carboxylamiodarone Glucuronide (M19) beta-glucuronidase
   Carboxylamiodarone Glucuronide (M19) + H2O => Carboxylamiodarone (M12) + D-glucuronate + H+  (cytosol)
   Genes: 1154921.3.1652_56.peg

40. Amiodarone Glucuronide (M16) beta-glucuronidase
   Amiodarone Glucuronide (M16) + H2O => Amiodarone + D-glucuronate + H+  (cytosol)
   Genes: 1154921.3.1652_56.peg

41. Amantadine M6 Glucuronide beta-glucuronidase
   Amantadine M6 Glucuronide + H2O => Oxidation Product Of M3 M6 + D-glucuronate  (cytosol)
   Genes: 1154921.3.1652_56.peg

42. 4-Aminobenzoylglycine Glucuronide beta-glucuronidase
   4-Aminobenzoylglycine Glucuronide + H2O => 4-Aminobenzoylglycine + D-glucuronate  (cytosol)
   Genes: 1154921.3.1652_56.peg

43. atorvastatin-acyl-glucuronide / G2 beta-glucuronidase
   atorvastatin-acyl-glucuronide / G2 => atorvastatin-lactone + D-glucuronate  (cytosol)
   Genes: 1154921.3.1652_56.peg

44. atorvastatin-ether-glucuronide -G1 beta-glucuronidase
   atorvastatin-ether-glucuronide -G1 + 2 H2O => atorvastatin-acid + 2 D-glucuronate  (cytosol)
   Genes: 1154921.3.1652_56.peg

45. atorvastatin-lactone-ether-glucuronide / G3 beta-glucuronidase
   atorvastatin-lactone-ether-glucuronide / G3 + H2O => atorvastatin-lactone + D-glucuronate  (cytosol)
   Genes: 1154921.3.1652_56.peg

46. Bis-(P-Hydroxy-Phenyl)-Pyridyl-2-Methane Glucuronide beta-glucuronidase
   Bis-(P-Hydroxy-Phenyl)-Pyridyl-2-Methane Glucuronide + H2O => (Bis-(P-Hydroxyphenyl)-Pyridyl-2-Methane + D-glucuronate + H+  (cytosol)
   Genes: 1154921.3.1652_56.peg

47. BILR M10 beta-glucuronidase
   BILR M10 + H2O => BILR 355 + D-glucuronate + H+  (cytosol)
   Genes: 1154921.3.1652_56.peg

48. BILR M12 beta-glucuronidase
   BILR M12 + H2O => BILR M7 + D-glucuronate + H+  (cytosol)
   Genes: 1154921.3.1652_56.peg

49. BILR M15 beta-glucuronidase
   BILR M15 + H2O => BILR M14 + D-glucuronate + H+  (cytosol)
   Genes: 1154921.3.1652_56.peg

50. BILR M16 beta-glucuronidase
   BILR M16 + H2O => BILR 355 + D-glucuronate + H+  (cytosol)
   Genes: 1154921.3.1652_56.peg

51. Bosentan Glucuronide beta-glucuronidase
   Bosentan Glucuronide + H2O => Bosentan + D-glucuronate + H+  (cytosol)
   Genes: 1154921.3.1652_56.peg

52. Benzoic Acid Glucuronide beta-glucuronidase
   Benzoic Acid Glucuronide + H2O => benzoate + D-glucuronate + H+  (cytosol)
   Genes: 1154921.3.1652_56.peg

53. S-carboxy ibuprofen beta-glucuronidase
   S-carboxy ibuprofen glucuronide + H2O => S-carboxy ibuprofen + D-glucuronate + H+  (cytosol)
   Genes: 1154921.3.1652_56.peg

54. Carbamazepine Glucuronide beta-glucuronidase
   Carbamazepine Glucuronide + H2O => Carbamazepine + D-glucuronate  (cytosol)
   Genes: 1154921.3.1652_56.peg

55. CD6168 Glucuronide beta-glucuronidase
   CD6168 Glucuronide + H2O => CD6168 + D-glucuronate + 2 H+  (cytosol)
   Genes: 1154921.3.1652_56.peg

56. Chloramphenicol 3-Glucuronide beta-glucuronidase
   Chloramphenicol 3-Glucuronide + H2O => Chloramphenicol + D-glucuronate  (cytosol)
   Genes: 1154921.3.1652_56.peg

57. Carboxycelecoxib Glucuronide beta-glucuronidase
   Carboxycelecoxib Glucuronide + H2O => Carboxycelecoxib + D-glucuronate + H+  (cytosol)
   Genes: 1154921.3.1652_56.peg

58. Celecoxib Glucuronide beta-glucuronidase
   Celecoxib Glucuronide + H2O => Celecoxib + D-glucuronate  (cytosol)
   Genes: 1154921.3.1652_56.peg

59. Clopidogrel Acyl-Beta-D-Glucuronide beta-glucuronidase
   Clopidogrel Acyl-Beta-D-Glucuronide + H2O => Clopidogrel Carboxylic Acid + D-glucuronate  (cytosol)
   Genes: 1154921.3.1652_56.peg

60. cerivastatin-M1-glucuronide beta-glucuronidase
   cerivastatin-M1-glucuronide + H2O => cerivastatin-M1 + D-glucuronate  (cytosol)
   Genes: 1154921.3.1652_56.peg

61. cerivastatin-M23-glucuronide beta-glucuronidase
   cerivastatin-M23-glucuronide + H2O => cerivastatin-M23 + D-glucuronate  (cytosol)
   Genes: 1154921.3.1652_56.peg

62. Deaminated Amiodarone Glucuronide (M14) beta-glucuronidase
   Deaminated Amiodarone Glucuronide (M14) + H2O => Deaminated Amiodarone (M5) + D-glucuronate  (cytosol)
   Genes: 1154921.3.1652_56.peg

63. Diclofenac Acyl Glucuronide beta-glucuronidase
   Diclofenac Acyl Glucuronide + H2O => Diclofenac + D-glucuronate + H+  (cytosol)
   Genes: 1154921.3.1652_56.peg

64. Di-N-Desethylamiodarone Glucuronide Conjugate (DDEA_Glc) beta-glucuronidase
   Di-N-Desethylamiodarone Glucuronide Conjugate (DDEA_Glc) + H2O => Di-N-Desethylamiodarone (DDEA) + D-glucuronate  (cytosol)
   Genes: 1154921.3.1652_56.peg

65. Desmethylastemozole Glucuronide beta-glucuronidase
   Desmethylastemozole Glucuronide + H2O => Desmethylastemizole + D-glucuronate  (cytosol)
   Genes: 1154921.3.1652_56.peg

66. Cytidine Deaminase (Gemcitabine)
   Gemcitabine + H2O + H+ => 2,2-Difluorodeoxyuridine + Ammonium  (cytosol)
   Genes: 1154921.3.1582.peg

67. Digoxin 16-Glucuronide beta-glucuronidase
   Digoxin 16-Glucuronide + H2O => Digoxin + D-glucuronate + H+  (cytosol)
   Genes: 1154921.3.1652_56.peg

68. Deleobuvir Glucuronide beta-glucuronidase
   Deleobuvir Glucuronide + H2O => Deleobuvir + D-glucuronate + 2 H+  (cytosol)
   Genes: 1154921.3.1652_56.peg

69. Donepezil Metabolite M11 beta-glucuronidase
   Donepezil Metabolite M11 + H2O => 6-O-Desmethyldonepezil + D-glucuronate  (cytosol)
   Genes: 1154921.3.1652_56.peg

70. Donepezil Metabolite M12 beta-glucuronidase
   Donepezil Metabolite M12 + H2O => 5-O-Desmethyl Donepezil + D-glucuronate  (cytosol)
   Genes: 1154921.3.1652_56.peg

71. Donepezil Metabolite M13 beta-glucuronidase
   Donepezil Metabolite M13 + H2O => Donepezil Metabolite M9 + D-glucuronate  (cytosol)
   Genes: 1154921.3.1652_56.peg

72. Donepezil Metabolite M14 beta-glucuronidase
   Donepezil Metabolite M14 + H2O => Donepezil Metabolite M9 + D-glucuronate  (cytosol)
   Genes: 1154921.3.1652_56.peg

73. Etravarine Dihydroxylated Glucuronide beta-glucuronidase
   Etravarine Dihydroxylated Glucuronide + H2O => Etravarine Dihydroxylated (M4, M5, M6) + D-glucuronate + H+  (cytosol)
   Genes: 1154921.3.1652_56.peg

74. Dihydroxyvoriconazole Glucuronide beta-glucuronidase
   Dihydroxyvoriconazole Glucuronide + H2O => Dihydroxyvoriconazole + D-glucuronate + H+  (cytosol)
   Genes: 1154921.3.1652_56.peg

75. Dextrorphan O-Glucuronide beta-glucuronidase
   Dextrorphan O-Glucuronide + H2O => Dextrorphan + D-glucuronate + H+  (cytosol)
   Genes: 1154921.3.1652_56.peg

76. Efavirenz Glucuronide beta-glucuronidase
   Efavirenz Glucuronide + H2O => Efavirenz + D-glucuronate + H+  (cytosol)
   Genes: 1154921.3.1652_56.peg

77. Eltrombopag Glucuronide (M2) beta-glucuronidase
   Eltrombopag Glucuronide (M2) + H2O => Eltrombopag + D-glucuronate + H+  (cytosol)
   Genes: 1154921.3.1652_56.peg

78. Eltrombopag M4 (Glucuronide Conjugate) beta-glucuronidase
   Eltrombopag M4 (Glucuronide Conjugate) + H2O => D-glucuronate + H+ + Sb_Y (Intermediate Of M4)  (cytosol)
   Genes: 1154921.3.1652_56.peg

79. Estradiol-17-glucuronide beta-glucuronidase
   17beta-estradiol 3-glucosiduronic acid + H2O => Estradiol c + D-glucuronate + H+  (cytosol)
   Genes: 1154921.3.1652_56.peg

80. Estriol-16-glucuronide beta-glucuronidase
   16-Glucuronide-estriol + H2O => Estriol c + D-glucuronate + H+  (cytosol)
   Genes: 1154921.3.1652_56.peg

81. Estrone-3-glucuronide beta-glucuronidase
   estrone 3-glucosiduronic acid + H2O => Estrone cytosol + D-glucuronate + H+  (cytosol)
   Genes: 1154921.3.1652_56.peg

82. Ezetimibe Glucuronide beta-glucuronidase
   Ezetimibe Glucuronide + H2O => Ezetimibe + D-glucuronate  (cytosol)
   Genes: 1154921.3.1652_56.peg

83. fluvstatin-glucuronide beta-glucuronidase
   fluvstatin-glucuronide + H2O => fluvastatin + D-glucuronate  (cytosol)
   Genes: 1154921.3.1652_56.peg

84. des-isopropyl-dihydro-fluvastatin-tetranor-glucuronide beta-glucuronidase
   des-isopropyl-dihydro-fluvastatin-tetranor-glucuronide + H2O => des-isopropyl-dihydro-fluvastatin-tetranor + D-glucuronate  (cytosol)
   Genes: 1154921.3.1652_56.peg

85. Galantamine Glucuronide beta-glucuronidase
   Galantamine Glucuronide + H2O => D-glucuronate + Galantamine  (cytosol)
   Genes: 1154921.3.1652_56.peg

86. Gemfibrozil 1-O-Beta-Glucuronide beta-glucuronidase
   Gemfibrozil 1-O-Beta-Glucuronide + H2O => D-glucuronate + Gemfibrozil + H+  (cytosol)
   Genes: 1154921.3.1652_56.peg

87. M3 Glucuronide beta-glucuronidase
   M3 Glucuronide + H2O => D-glucuronate + Gemfibrozil M3 (Benzoic Acid Metabolite) + H+  (cytosol)
   Genes: 1154921.3.1652_56.peg

88. M2 Glucuronide beta-glucuronidase
   M2 Glucuronide + H2O => D-glucuronate + Gemfibrozil M2 (Benzyl Alcohol Metabolite) + H+  (cytosol)
   Genes: 1154921.3.1652_56.peg

89. M1 Glucuronide beta-glucuronidase
   M1 Glucuronide + H2O => D-glucuronate + Gemfibrozil M1 (4-Ring Hydroxylated Metabolite) + H+  (cytosol)
   Genes: 1154921.3.1652_56.peg

90. glucuronide-thiomethyl-acetaminophen conjugate beta-glucuronidase
   glucuronide-thiomethyl-acetaminophen conjugate + H2O => D-glucuronate + thiomethyl-conjugate-acetaminophen  (cytosol)
   Genes: 1154921.3.1652_56.peg

91. Hesperetin 3 7-Diglucuronide beta-glucuronidase
   H2O + Hesperetin 3,7-Diglucuronide => D-glucuronate + Hesperetin 7-O-Glucuronide (Aglycone Of Hesperidin)  (cytosol)
   Genes: 1154921.3.1652_56.peg

92. Hesperetin 7-O-Glucuronide (Aglycone Of Hesperidin) beta-glucuronidase
   H2O + Hesperetin 7-O-Glucuronide (Aglycone Of Hesperidin) => D-glucuronate + Hesperetin  (cytosol)
   Genes: 1154921.3.1652_56.peg

93. Hesperetin 3 7-Diglucuronide beta-glucuronidase
   H2O + Hesperetin 3,7-Diglucuronide => D-glucuronate + Hesperetin 3-O-Glucuronide (Aglycone Of Hesperidin)  (cytosol)
   Genes: 1154921.3.1652_56.peg

94. Hesperetin 3-O-Glucuronide (Aglycone Of Hesperidin) beta-glucuronidase
   H2O + Hesperetin 3-O-Glucuronide (Aglycone Of Hesperidin) => D-glucuronate + Hesperetin  (cytosol)
   Genes: 1154921.3.1652_56.peg

95. Hesperetin 3-O-Glucuronide 7-Sulfate beta-glucuronidase
   H2O + Hesperetin 3-O-Glucuronide 7-Sulfate => D-glucuronate + H+ + Hesperetin 7-O-Sulfate  (cytosol)
   Genes: 1154921.3.1652_56.peg

96. Hesperetin 7-O-Glucuronide 3-Sulfate beta-glucuronidase
   H2O + Hesperetin 7-O-Glucuronide 3-Sulfate => D-glucuronate + H+ + Hesperetin 3-O-Sulfate  (cytosol)
   Genes: 1154921.3.1652_56.peg

97. ibuprofen acyl glucuronide beta-glucuronidase
   H2O + ibuprofen acyl glucuronide => D-glucuronate + H+ + ibuprofen-S  (cytosol)
   Genes: 1154921.3.1652_56.peg

98. Indomethacin Glucuronide beta-glucuronidase
   H2O + Indomethacin Glucuronide => D-glucuronate + H+ + Indomethacin  (cytosol)
   Genes: 1154921.3.1652_56.peg

99. Indanyl Glucuronide M1 beta-glucuronidase
   H2O + Indanyl Glucuronide M1 => D-glucuronate + H+ + Indinavir  (cytosol)
   Genes: 1154921.3.1652_56.peg

100. Isosorbide 5-Mononitrate 2-Beta-D-Glucuronide beta-glucuronidase
   H2O + Isosorbide 5-Mononitrate 2-Beta-D-Glucuronide => D-glucuronate + Isosorbide 5-Mononitrate  (cytosol)
   Genes: 1154921.3.1652_56.peg

101. Ketoprofen Glucuronide beta-glucuronidase
   H2O + Ketoprofen Glucuronide => D-glucuronate + H+ + Ketoprofen (2-(3-Benzoylphenyl)Propionic Acid)  (cytosol)
   Genes: 1154921.3.1652_56.peg

102. Losartan-N1-glucuronide beta-glucuronidase
   H2O + Losartan-N1-glucuronide => D-glucuronate + H+ + Losartan  (cytosol)
   Genes: 1154921.3.1652_56.peg

103. Losartan-M4 (glucuronide derivative) beta-glucuronidase
   H2O + Losartan-M4 (glucuronide derivative) => D-glucuronate + H+ + Losartan-E3174/ losartan-M6  (cytosol)
   Genes: 1154921.3.1652_56.peg

104. Losartan-N2-glucuronide / Losartan-M7 beta-glucuronidase
   H2O + Losartan-N2-glucuronide / Losartan-M7 => D-glucuronate + H+ + Losartan  (cytosol)
   Genes: 1154921.3.1652_56.peg

105. Midazolam-glucuronide beta-glucuronidase
   H2O + Midazolam-Glucuronide => D-glucuronate + H+ + Midazolam  (cytosol)
   Genes: 1154921.3.1652_56.peg

106. Midazolam Glucuronide beta-glucuronidase
   H2O + Midazolam Glucuronide => D-glucuronate + Midazolam  (cytosol)
   Genes: 1154921.3.1652_56.peg

107. Misonidazole Glucuronide beta-glucuronidase
   H2O + Misonidazole Glucuronide => D-glucuronate + Misonidazole  (cytosol)
   Genes: 1154921.3.1652_56.peg

108. Morphine 3-Glucuronide beta-glucuronidase
   H2O + Morphine 3-Glucuronide => D-glucuronate + H+ + Morphine  (cytosol)
   Genes: 1154921.3.1652_56.peg

109. Morphine 6-Glucuronide beta-glucuronidase
   H2O + Morphine 6-Glucuronide => D-glucuronate + H+ + Morphine  (cytosol)
   Genes: 1154921.3.1652_56.peg

110. Metronidazole Beta-D-Glucuronide beta-glucuronidase
   H2O + Metronidazole Beta-D-Glucuronide => D-glucuronate + Metronidazole  (cytosol)
   Genes: 1154921.3.1652_56.peg

111. Nisoldipine (M5) Glucuronide beta-glucuronidase
   H2O + Nisoldipine (M5) Glucuronide => D-glucuronate + H+ + Nisoldipine (M5)  (cytosol)
   Genes: 1154921.3.1652_56.peg

112. Norverapamil Glucuronide beta-glucuronidase
   H2O + H+ + Norverapamil Glucuronide => D-glucuronate + Norverapamil  (cytosol)
   Genes: 1154921.3.1652_56.peg

113. N-Hydroxylated Phenacetin Glucuronide beta-glucuronidase
   N-Hydroxylated Phenacetin Glucuronide + H2O => N-Hydroxylated Phenacetin + D-glucuronate  (cytosol)
   Genes: 1154921.3.1652_56.peg

114. O-Desmethylepigalantamine Glucuronide beta-glucuronidase
   H2O + O-Desmethylepigalantamine Glucuronide => D-glucuronate + O-Desmethylepigalantamine  (cytosol)
   Genes: 1154921.3.1652_56.peg

115. O-Desmethylgalantamine Glucuronide beta-glucuronidase
   H2O + O-Desmethylgalantamine Glucuronide => D-glucuronate + O-Desmethylgalantamine  (cytosol)
   Genes: 1154921.3.1652_56.peg

116. Etravarine Monohydroxylated Glucuronide (M7) beta-glucuronidase
   H2O + Etravarine Monohydroxylated Glucuronide (M7) => D-glucuronate + H+ + Etravarine Monohydroxylated (M1, M2, M3)  (cytosol)
   Genes: 1154921.3.1652_56.peg

117. Phenobarbital O-Glucuronide beta-glucuronidase
   H2O + Phenobarbital O-Glucuronide => D-glucuronate + P-Hydroxyphenobarbital  (cytosol)
   Genes: 1154921.3.1652_56.peg

118. 3-(3-Hydroxyphenyl)Propionate Glucuronide beta-glucuronidase
   H2O + 3-(3-Hydroxyphenyl)Propionate Glucuronide => D-glucuronate + p-hydroxyphenylpropionic acid  (cytosol)
   Genes: 1154921.3.1652_56.peg

119. Phenacetin Glucuronide beta-glucuronidase
   H2O + Phenacetin Glucuronide => N-Hydroxylated Phenacetin + D-glucuronate  (cytosol)
   Genes: 1154921.3.1652_56.peg

120. Probenecid Acyl Beta-D-Glucuronide beta-glucuronidase
   H2O + Probenecid Acyl Beta-D-Glucuronide => D-glucuronate + H+ + Probenecid  (cytosol)
   Genes: 1154921.3.1652_56.peg

121. Prontosil Glucuronide beta-glucuronidase
   H2O + Prontosil Glucuronide => D-glucuronate + Prontosil  (cytosol)
   Genes: 1154921.3.1652_56.peg

122. Propranolol Glucuronide beta-glucuronidase
   H2O + Propranolol Glucuronide => D-glucuronate + Propranolol  (cytosol)
   Genes: 1154921.3.1652_56.peg

123. Paroxetine Mii Glucuronide beta-glucuronidase
   H2O + Paroxetine Mii Glucuronide => D-glucuronate + H+ + Paroxetine Mii  (cytosol)
   Genes: 1154921.3.1652_56.peg

124. Paroxetine Mi Glucuronide beta-glucuronidase
   H2O + Paroxetine Mi Glucuronide => D-glucuronate + H+ + Paroxetine Mi  (cytosol)
   Genes: 1154921.3.1652_56.peg

125. pitavastatin-glucuronide beta-glucuronidase
   2 H2O + pitavastatin-glucuronide => 2 D-glucuronate + 2 H+ + pitavastatin  (cytosol)
   Genes: 1154921.3.1652_56.peg

126. pravastatin glucuronide beta-glucuronidase
   H2O + pravastatin glucuronide => D-glucuronate + pravastatin  (cytosol)
   Genes: 1154921.3.1652_56.peg

127. Lactam N-Glucuronide Of R406 beta-glucuronidase
   H2O + Lactam N-Glucuronide Of R406 => D-glucuronate + H+ + R406  (cytosol)
   Genes: 1154921.3.1652_56.peg

128. Glucuronide R529 beta-glucuronidase
   H2O + Glucuronide R529 => D-glucuronate + H+ + R529  (cytosol)
   Genes: 1154921.3.1652_56.peg

129. Regorafenib-glucuronide beta-glucuronidase
   H2O + regorafenib-N-ß-glucuronide => D-glucuronate + H+ + Regorafenib  (cytosol)
   Genes: 1154921.3.1652_56.peg

130. Repaglinide Acyl-Beta-D-Glucuronide beta-glucuronidase
   H2O + Repaglinide Acyl-Beta-D-Glucuronide => D-glucuronate + H+ + Repaglinide  (cytosol)
   Genes: 1154921.3.1652_56.peg

131. SKF 104557 Carbamyl Glucuronide beta-glucuronidase
   H2O + SKF 104557 Carbamyl Glucuronide => CO2 + D-glucuronate + H+ + SKF 104557 (N-Despropyl Ropinirole)  (cytosol)
   Genes: 1154921.3.1652_56.peg

132. SKF 96990 Glucuronide beta-glucuronidase
   H2O + SKF 96990 Glucuronide => D-glucuronate + SKF 96990  (cytosol)
   Genes: 1154921.3.1652_56.peg

133. SKF 89124 Glucuronide beta-glucuronidase
   H2O + SKF 89124 Glucuronide => D-glucuronate + Hydroxy Ropinirole  (cytosol)
   Genes: 1154921.3.1652_56.peg

134. rosuvastatin-glucuronide beta-glucuronidase
   2 H2O + rosuvastatin-glucuronide => 2 D-glucuronate + 2 H+ + rosuvastatin  (cytosol)
   Genes: 1154921.3.1652_56.peg

135. R-6-Hydroxywarfarin Glucuronate beta-glucuronidase
   R-6-Hydroxywarfarin Glucuronate + H2O => R-6-Hydroxywarfarin + D-glucuronate + 2 H+  (cytosol)
   Genes: 1154921.3.1652_56.peg

136. R-7-Hydroxy Warfarin Glucuronate beta-glucuronidase
   R-7-Hydroxy Warfarin Glucuronate + H2O => R-7-Hydroxywarfarin + D-glucuronate + 2 H+  (cytosol)
   Genes: 1154921.3.1652_56.peg

137. R-8-Hydroxywarfarin Glucuronate beta-glucuronidase
   R-8-Hydroxywarfarin Glucuronate + H2O => R-8-Hydroxywarfarin + D-glucuronate + 2 H+  (cytosol)
   Genes: 1154921.3.1652_56.peg

138. SCH 488128 beta-glucuronidase
   H2O + SCH 488128 => Ezetimibe + D-glucuronate  (cytosol)
   Genes: 1154921.3.1652_56.peg

139. SCH 57871 Glucuronide beta-glucuronidase
   H2O + SCH 57871 Glucuronide => D-glucuronate + SCH 57871  (cytosol)
   Genes: 1154921.3.1652_56.peg

140. Nw 1689 Acyl Glucuronide beta-glucuronidase
   H2O + Nw 1689 Acyl Glucuronide => D-glucuronate + H+ + Nw 1689 (N-Dealkylated Safinamide)  (cytosol)
   Genes: 1154921.3.1652_56.peg

141. Sulfathiazole Glucuronide beta-glucuronidase
   H2O + Sulfathiazole Glucuronide => D-glucuronate + Sulfathiazole  (cytosol)
   Genes: 1154921.3.1652_56.peg

142. simvastatin-acyl-glucuronide beta-glucuronidase
   H2O + simvastatin-acyl-glucuronide => D-glucuronate + H+ + simvastatin dihydroxy acid form  (cytosol)
   Genes: 1154921.3.1652_56.peg

143. 2-Sulfamoylacetylphenol Glucuronide beta-glucuronidase
   H2O + 2-Sulfamoylacetylphenol Glucuronide => D-glucuronate + H+ + 2-Sulfamoylacetylphenol  (cytosol)
   Genes: 1154921.3.1652_56.peg

144. SN38 glucuronide beta-glucuronidase
   H2O + SN38 glucuronide => D-glucuronate + H+ + SN-38  (cytosol)
   Genes: 1154921.3.1652_56.peg

145. Sulfinpyrazone Glucuronide beta-glucuronidase
   H2O + Sulfinpyrazone Glucuronide => D-glucuronate + Sulfinpyrazone  (cytosol)
   Genes: 1154921.3.1652_56.peg

146. Sulfinpyrazone Sulfone Glucuronide beta-glucuronidase
   H2O + Sulfinpyrazone Sulfone Glucuronide => D-glucuronate + Sulfinpyrazone Sulfone  (cytosol)
   Genes: 1154921.3.1652_56.peg

147. Sitagliptin M3 (Ether Glucuronide Conjugate Of A Hydroxylated Derivative) beta-glucuronidase
   H2O + Sitagliptin M3 (Ether Glucuronide Conjugate Of A Hydroxylated Derivative) => D-glucuronate + Sitagliptin  (cytosol)
   Genes: 1154921.3.1652_56.peg

148. Sitagliptin M4 (N-Carbomyl Glucuronide Conjugate) beta-glucuronidase
   H2O + H+ + Sitagliptin M4 (N-Carbomyl Glucuronide Conjugate) => CO2 + D-glucuronate + Sitagliptin  (cytosol)
   Genes: 1154921.3.1652_56.peg

149. S-4-Hydroxywarfarin Glucuronate beta-glucuronidase
   S-4-Hydroxywarfarin Glucuronate + H2O => S-4-Hydroxywarfarin + D-glucuronate + 2 H+  (cytosol)
   Genes: 1154921.3.1652_56.peg

150. S-6-Hydroxywarfarin Glucuronate beta-glucuronidase
   S-6-Hydroxywarfarin Glucuronate + H2O => S-6-Hydroxywarfarin + D-glucuronate + 2 H+  (cytosol)
   Genes: 1154921.3.1652_56.peg

151. N-(2-Methyl-3-Chlorophenyl)-Anthranilic Acid beta-glucuronidase
   H2O + N-(2-Methyl-3-Chlorophenyl)-Anthranilic Acid => D-glucuronate + H+ + Tolfenamic Acid  (cytosol)
   Genes: 1154921.3.1652_56.peg

152. Troglitazone Glucuronide beta-glucuronidase
   H2O + Troglitazone Glucuronide => D-glucuronate + Troglitazone  (cytosol)
   Genes: 1154921.3.1652_56.peg

153. N-(2-Hydroxymethyl-3-Chlorophenyl)-Anthranilic Acid beta-glucuronidase
   H2O + N-(2-Hydroxymethyl-3-Chlorophenyl)-Anthranilic Acid => D-glucuronate + H+ + Tolfenamic Acid 2  (cytosol)
   Genes: 1154921.3.1652_56.peg

154. N-(2-Hydroxymethyl-3-Chloro-4-Hydroxyphenyl)-Anthranilic Acid beta-glucuronidase
   H2O + N-(2-Hydroxymethyl-3-Chloro-4-Hydroxyphenyl)-Anthranilic Acid => D-glucuronate + H+ + Tolfenamic Acid 2A  (cytosol)
   Genes: 1154921.3.1652_56.peg

155. N-(2-Formyl-3-Chlorophenyl) Anthranilic Acid beta-glucuronidase
   H2O + N-(2-Formyl-3-Chlorophenyl) Anthranilic Acid => D-glucuronate + H+ + Tolfenamic Acid 3  (cytosol)
   Genes: 1154921.3.1652_56.peg

156. Tolfenamic Acid M4A beta-glucuronidase
   H2O + Tolfenamic Acid M4A => D-glucuronate + H+ + Tolfenamic Acid 1A  (cytosol)
   Genes: 1154921.3.1652_56.peg

157. N-(2-Methyl-3- Chloro-4-Hydroxyphenyl)-Anthranilic Acid beta-glucuronidase
   H2O + N-(2-Methyl-3- Chloro-4-Hydroxyphenyl)-Anthranilic Acid => D-glucuronate + H+ + Tolfenamic Acid 1A  (cytosol)
   Genes: 1154921.3.1652_56.peg

158. Tolfenamic Acid M5A beta-glucuronidase
   H2O + Tolfenamic Acid M5A => D-glucuronate + Tolfenamic Acid 1B  (cytosol)
   Genes: 1154921.3.1652_56.peg

159. Tolfenamic Acid M5B beta-glucuronidase
   H2O + Tolfenamic Acid M5B => D-glucuronate + N-(2-Methyl-3-Chloro-5-Hydroxyphenyl)-Anthranilic Acid  (cytosol)
   Genes: 1154921.3.1652_56.peg

160. N-(2-Methyl-3-Chloro-5-Hydroxyphenyl)-Anthranilic Acid beta-glucuronidase
   H2O + N-(2-Methyl-3-Chloro-5-Hydroxyphenyl)-Anthranilic Acid => D-glucuronate + H+ + Tolfenamic Acid 1B  (cytosol)
   Genes: 1154921.3.1652_56.peg

161. N-(2-Carboxy-3-Chlorophenyl)-Anthranilic Acid beta-glucuronidase
   H2O + N-(2-Carboxy-3-Chlorophenyl)-Anthranilic Acid => D-glucuronate + H+ + Tolfenamic Acid 4  (cytosol)
   Genes: 1154921.3.1652_56.peg

162. N-(2-Methyl-3-Chloro-4-Metoxyphenyl)-Anthranilic Acid beta-glucuronidase
   H2O + N-(2-Methyl-3-Chloro-4-Metoxyphenyl)-Anthranilic Acid => D-glucuronate + H+ + Tolfenamic Acid 1X  (cytosol)
   Genes: 1154921.3.1652_56.peg

163. Telmisartan Glucuronide beta-glucuronidase
   H2O + Telmisartan Glucuronide => D-glucuronate + H+ + Telmisartan  (cytosol)
   Genes: 1154921.3.1652_56.peg

164. Tolcapone N-Acetyl Amino Glucuronide beta-glucuronidase
   H2O + Tolcapone N-Acetyl Amino Glucuronide => D-glucuronate + Tolcapone N-Acetyl Amino Metabolite  (cytosol)
   Genes: 1154921.3.1652_56.peg

165. Tolcapone Amine Glucuronide beta-glucuronidase
   H2O + Tolcapone Amine Glucuronide => D-glucuronate + Tolcapone Amine Derivative  (cytosol)
   Genes: 1154921.3.1652_56.peg

166. Tolcapone 3-Beta-D-Glucuronide beta-glucuronidase
   H2O + Tolcapone 3-Beta-D-Glucuronide => D-glucuronate + Tolcapone  (cytosol)
   Genes: 1154921.3.1652_56.peg

167. Tempol 1-O-Glucuronide And 4-O-Glucoside beta-glucuronidase
   H2O + Tempol 1-O-Glucuronide And 4-O-Glucoside => D-glucuronate + H+ + Tempol 4-O-Glucoside  (cytosol)
   Genes: 1154921.3.1652_56.peg

168. Tempol 4-O-Glucuronide beta-glucuronidase
   H2O + Tempol 4-O-Glucuronide => D-glucuronate + H+ + Tempol Hydroxylamine  (cytosol)
   Genes: 1154921.3.1652_56.peg

169. thiomethyl-sulphoxide-acetaminophen-glucuronide beta-glucuronidase
   H2O + thiomethyl-sulphoxide-acetaminophen-glucuronide => D-glucuronate + thiomethyl-sulphoxide-conjugate-acetaminophen  (cytosol)
   Genes: 1154921.3.1652_56.peg

170. Eltrombopag M3 (Glucuronide Conjugate) beta-glucuronidase
   2 S-Adenosyl-L-homocysteine + Eltrombopag M3 (Glucuronide Conjugate) + 4 H+ + 2 NADH => 2 S-Adenosyl-L-methionine + D-glucuronate + 2 NAD+ + Sb-611855 (Intermediate Of M3)  (cytosol)
   Genes: 1154921.3.1652_56.peg

171. glucuronide-conjugate of 3-methoxy-acetaminophen beta-glucuronidase
   S-Adenosyl-L-methionine + glucuronide-conjugate of 3-methoxy-acetaminophen + H2O => 3-methoxy-acetaminophen + S-Adenosyl-L-homocysteine + D-glucuronate + H+  (cytosol)
   Genes: 1154921.3.1652_56.peg

Genes: 1154921.3.1652_56.peg, 1154921.3.1582.peg